# Sulfur relay system - Wolbachia endosymbiont of Diaphorina citri
KEGG pathway wenc04122
Organism: Wolbachia endosymbiont of Diaphorina citri (Prokaryotes > Bacteria > Alphaproteobacteria > Wolbachia)
The steps and any description are KEGG's general ones. This genome's genes are matched to them by orthology.
Only part of this genome's gene assignments is listed here.
Class: Genetic Information Processing > Folding, sorting and degradation

Genes:
  mnmA (FK497_03495): tRNA-uridine 2-sulfurtransferase [K00566; EC 2.8.1.13]
  FK497_02920: cysteine desulfurase [K04487; EC 2.8.1.7]
